Pantothenate and CoA Biosynthesis in an organism or community that the file does not name
Subsystem of Model Exported from COBRA Toolbox (LucaKristinas/msc-thesis-metabolism-to-ecology), a genome-scale metabolic model of an organism or community that the file does not name. It holds 3 reactions and 3 genes.

1. 2-dehydropantoate 2-reductase, EC 1.1.1.169
   H+ + NADPH + 2-Dehydropantoate => NADP+ + (R)-Pantoate  (cytosol)
   Genes: I3242_00575 or I3242_00570

2. acyl-carrier protein synthase, EC 2.7.8.7
   CoA + apoprotein => H+ + acyl carrier protein + Adenosine 3',5'-bisphosphate  (cytosol)
   Genes: I3242_09025

3. [acyl-carrier-protein] phosphodiesterase, EC 3.1.4.14
   H2O + acyl carrier protein => H+ + apoprotein + Pantetheine 4'-phosphate  (cytosol)